Pathway: Citrate cycle (TCA cycle) - Enterococcus faecalis V583
KEGG pathway efa00020
Organism: Enterococcus faecalis V583 (Prokaryotes > Bacteria > Bacilli > Enterococcus)
The steps and any description are KEGG's general ones. This genome's genes are matched to them by orthology.
Class: Metabolism > Carbohydrate metabolism

## Pyruvate oxidation, pyruvate => acetyl-CoA (module M00307, complete in this genome)
1) Pyruvate + Thiamin diphosphate => 2-(alpha-Hydroxyethyl)thiamine diphosphate. Pyruvate + Thiamin diphosphate <=> 2-(alpha-Hydroxyethyl)thiamine diphosphate + CO2 (R00014, EC 1.2.4.1). Catalysed by pyruvate dehydrogenase E1 component subunit alpha: pdhA (EF1353); pyruvate dehydrogenase E1 component subunit beta: pdhB (EF1354).
2) 2-(alpha-Hydroxyethyl)thiamine diphosphate + Enzyme N6-(lipoyl)lysine <=> [Dihydrolipoyllysine-residue acetyltransferase] S-acetyldihydrolipoyllysine + Thiamin diphosphate (R03270, EC 1.2.4.1). Catalysed by pyruvate dehydrogenase E1 component subunit alpha: pdhA; pyruvate dehydrogenase E1 component subunit beta: pdhB.
3) [Dihydrolipoyllysine-residue acetyltransferase] S-acetyldihydrolipoyllysine <=> Acetyl-CoA + Enzyme N6-(dihydrolipoyl)lysine. Acetyl-CoA + Enzyme N6-(dihydrolipoyl)lysine <=> CoA + [Dihydrolipoyllysine-residue acetyltransferase] S-acetyldihydrolipoyllysine (R02569, EC 2.3.1.12). Catalysed by pyruvate dehydrogenase E2 component (dihydrolipoyllysine-residue acetyltransferase): aceF (EF1355).
Alternative to steps 1-3: Pyruvate => Acetyl-CoA. Pyruvate + CoA + NAD+ <=> Acetyl-CoA + CO2 + NADH + H+ (R00209, EC 1.2.1.104). Catalysed by pyruvate dehydrogenase E1 component subunit alpha: pdhA; pyruvate dehydrogenase E1 component subunit beta: pdhB; dihydrolipoyl dehydrogenase: lpdA (EF1356), bkdD (EF1661); pyruvate dehydrogenase E2 component (dihydrolipoyllysine-residue acetyltransferase): aceF. Alternatively: 2 Reduced ferredoxin + Acetyl-CoA + CO2 + 2 H+ <=> 2 Oxidized ferredoxin + Pyruvate + CoA (R01196, EC 1.2.7.1). Catalysed by pyruvate-ferredoxin/flavodoxin oxidoreductase: EF2158, EF2559. Alternatively: Pyruvate + CoA + Oxidized flavodoxin <=> Acetyl-CoA + CO2 + Reduced flavodoxin (R10866, EC 1.2.8.1). Catalysed by pyruvate-ferredoxin/flavodoxin oxidoreductase: EF2158, EF2559.
4) Enzyme N6-(dihydrolipoyl)lysine <=> Enzyme N6-(lipoyl)lysine. Enzyme N6-(dihydrolipoyl)lysine + NAD+ <=> Enzyme N6-(lipoyl)lysine + NADH + H+ (R07618, EC 1.8.1.4). Catalysed by dihydrolipoyl dehydrogenase: lpdA, bkdD.

## Further reactions
Pyruvate => Oxaloacetate. ATP + Pyruvate + HCO3- <=> ADP + Orthophosphate + Oxaloacetate (R00344, EC 6.4.1.1). Catalysed by pyruvate carboxylase: pycA (EF2456).

## Modules complete in this genome
Pyruvate oxidation, pyruvate => acetyl-CoA (M00307)
